Lysine biosynthesis in an organism or community that the file does not name
Subsystem of SRR9206443.asm1 (Gibbons-Lab/2021_microbiome_course_data), a genome-scale metabolic model of an organism or community that the file does not name. It holds 5 reactions and 4 genes.
The model file names no subsystems; reactions are grouped by the subsystem or pathway that their identifiers have in BiGG, VMH, KEGG or MetaCyc, so a group may be only a fragment of its pathway.

1. Dihydrodipicolinate reductase (NADH) reversible (DHDPRx_r), EC 1.3.1.26
   2,3-Dihydrodipicolinate + H+ + Nicotinamide adenine dinucleotide - reduced => Nicotinamide adenine dinucleotide + 2,3,4,5-Tetrahydrodipicolinate  (cytosol)
   Genes: k141_38_5

2. L-2,3,4,5-tetrahydrodipicolinate N2-acetyltransferase (THPAT), EC 2.3.1.-, 2.3.1.89
   Acetyl-CoA + H2O + 2,3,4,5-Tetrahydrodipicolinate <=> Coenzyme A + N-Acetyl-L-2-amino-6-oxopimelate  (cytosol)
   Genes: k141_29_24

3. E N-acetyl-L,L-diaminopimelate aminotransferase (ADAPAT), EC 2.6.1.-
   L-Glutamate + N-Acetyl-L-2-amino-6-oxopimelate <=> 2-Oxoglutarate + N6-Acetyl-LL-2,6-diaminoheptanedioate  (cytosol)
   Genes: k141_12_58

4. AACT
   Acetyl-CoA + 2-Oxoglutarate + H2O + 2 H+ <=> Coenzyme A + 2 Hydroxybutane 1 2 4 tricarboxylate C7H7O7  (cytosol)
   Genes: k141_169_35

5. HICITD
   Homoisocitrate C7H7O7 + Nicotinamide adenine dinucleotide <=> 2 Oxoadipate + CO2 + 3 H+ + Nicotinamide adenine dinucleotide - reduced  (cytosol)
   Genes: k141_169_35